AGORA2 Escherichia coli C 34666: Purine synthesis
Organism: Escherichia coli C 34666
13 reactions and 14 genes.

1. adenylsuccinate lyase (ADSL1r), EC 4.3.2.2
   N6-(1,2-Dicarboxyethyl)-AMP <-> AMP + Fumarate  (cytosol)
   Genes: (WP_000423742.1 or ECC34666_RS16755) or (ECC34666_RS16755 or WP_000423742.1)

2. adenylosuccinate lyase (ADSL2r), EC 4.3.2.2
   (S)-2-[5-Amino-1-(5-phospho-D-ribosyl)imidazole-4-carboxamido]succinate <-> 5-Amino-1-(5-Phospho-D-ribosyl)imidazole-4-carboxamide + Fumarate  (cytosol)
   Genes: (WP_000423742.1 or ECC34666_RS16755) or (WP_000423742.1 or ECC34666_RS16755)

3. Phosphoribosylaminoimidazolecarboxamide Formyltransferase (AICART), EC 2.1.2.3
   10-Formyltetrahydrofolate + 5-Amino-1-(5-Phospho-D-ribosyl)imidazole-4-carboxamide <-> 5-Formamido-1-(5-phospho-D-ribosyl)imidazole-4-carboxamide + 5,6,7,8-Tetrahydrofolate  (cytosol)
   Genes: 1116002.3.5050_12.peg

4. IMP Cyclohydrolase (IMPC), EC 2.1.2.3, 3.5.4.10
   H2O + IMP <-> 5-Formamido-1-(5-phospho-D-ribosyl)imidazole-4-carboxamide  (cytosol)
   Genes: 1116002.3.5050_12.peg

5. Glutamine Phosphoribosyldiphosphate Amidotransferase (GLUPRT), EC 2.4.2.14
   L-glutamine + H2O + 5-Phospho-alpha-D-ribose 1-diphosphate -> L-glutamate + Diphosphate + 5-Phospho-beta-D-ribosylamine  (cytosol)
   Genes: 1116002.3.3213.peg

6. phosphoribosylglycinamide synthetase (PRAGS), EC 6.3.4.13
   ATP + Glycine + 5-Phospho-beta-D-ribosylamine -> ADP + N1-(5-Phospho-D-ribosyl)glycinamide + H+ + phosphate  (cytosol)
   Genes: 1116002.3.5049.peg

7. phosphoribosylglycinamide formyltransferase, irreversible (GARFTi), EC 2.1.2.2
   10-Formyltetrahydrofolate + N1-(5-Phospho-D-ribosyl)glycinamide -> N2-Formyl-N1-(5-phospho-D-ribosyl)glycinamide + H+ + 5,6,7,8-Tetrahydrofolate  (cytosol)
   Genes: 1116002.3.2727_4.peg or 1116002.3.3409_3.peg

8. Phosphoribosylformylglycinamidine Synthase (PRFGS), EC 6.3.5.3
   ATP + N2-Formyl-N1-(5-phospho-D-ribosyl)glycinamide + L-glutamine + H2O -> ADP + 2-(Formamido)-N1-(5-phospho-D-ribosyl)acetamidine + L-glutamate + H+ + phosphate  (cytosol)
   Genes: 1116002.3.3471_5_6.peg or 1116002.3.3471_5_6.peg

9. phosphoribosylaminoimidazole synthase (PRAIS), EC 6.3.3.1
   ATP + 2-(Formamido)-N1-(5-phospho-D-ribosyl)acetamidine -> ADP + 5-amino-1-(5-phospho-D-ribosyl)imidazole + 2 H+ + phosphate  (cytosol)
   Genes: 1116002.3.3408_8.peg

10. Phosphoribosylaminoimidazole carboxylase (AIRC4), EC 4.1.1.21
   5-amino-1-(5-phospho-D-ribosyl)imidazole + ATP + Bicarbonate -> 5-amino-1-(5-phospho-D-ribosyl)imidazole-4-carboxylate + ADP + H+ + phosphate  (cytosol)
   Genes: 1116002.3.1095_9.peg

11. phosphoribosylaminoimidazolesuccinocarboxamide synthase (PRASCSi), EC 6.3.2.6
   5-amino-1-(5-phospho-D-ribosyl)imidazole-4-carboxylate + L-aspartate + ATP -> (S)-2-[5-Amino-1-(5-phospho-D-ribosyl)imidazole-4-carboxamido]succinate + ADP + H+ + phosphate  (cytosol)
   Genes: 1116002.3.3382_10.peg

12. GAR transformylase-T (GART), EC 2.1.2.-
   ATP + Formate + N1-(5-Phospho-D-ribosyl)glycinamide -> ADP + N2-Formyl-N1-(5-phospho-D-ribosyl)glycinamide + H+ + phosphate  (cytosol)
   Genes: ECC34666_RS13095 or WP_000173475.1

13. Insosine Kinase (INSK), EC 2.7.1.73
   ATP + Inosine -> ADP + H+ + IMP  (cytosol)
   Genes: ECC34666_RS20735